# Cardiolipin Biosynthesis CL(20:2(11Z,14Z)/20:4(5Z,8Z,11Z,14Z)/16:1(9Z)/20:2(11Z,14Z)) (PW251909)

Organism: Homo sapiens
Category: Metabolic

## Summary
Cardiolipin (CL) is an important component of the inner mitochondrial membrane where it constitutes about 20% of the total lipid composition. It is essential for the optimal function of numerous enzymes that are involved in mitochondrial energy metabolism (Wikipedia). Cardiolipin biosynthesis occurs mainly in the mitochondria, but there also exists an alternative synthesis route for CDP-diacylglycerol that takes place in the endoplasmic reticulum. This second route may supplement this pathway. All membrane-localized enzymes are coloured dark green in the image. First, dihydroxyacetone phosphate (or glycerone phosphate) from glycolysis is used by the cytosolic enzyme glycerol-3-phosphate dehydrogenase [NAD(+)] to synthesize sn-glycerol 3-phosphate. Second, the mitochondrial outer membrane enzyme glycerol-3-phosphate acyltransferase esterifies an acyl-group to the sn-1 position of sn-glycerol 3-phosphate to form 1-acyl-sn-glycerol 3-phosphate (lysophosphatidic acid or LPA). Third, the enzyme 1-acyl-sn-glycerol-3-phosphate acyltransferase converts LPA into phosphatidic acid (PA or 1,2-diacyl-sn-glycerol 3-phosphate) by esterifying an acyl-group to the sn-2 position of the glycerol backbone. PA is then transferred to the inner mitochondrial membrane to continue cardiolipin synthesis. Fourth, magnesium-dependent phosphatidate cytidylyltransferase catalyzes the conversion of PA into CDP-diacylglycerol. Fifth, CDP-diacylglycerol--glycerol-3-phosphate 3-phosphatidyltransferase synthesizes phosphatidylglycerophosphate (PGP). Sixth, phosphatidylglycerophosphatase and protein-tyrosine phosphatase dephosphorylates PGP to form phosphatidylglycerol (PG). Last, cardiolipin synthase catalyzes the synthesis of cardiolipin by transferring a phosphatidyl group from a second CDP-diacylglycerol to PG. It requires a divalent metal cation cofactor.

## Reactions among these elements
1. Dihydroxyacetone phosphate + NADH => Glycerol 3-phosphate + NAD; enzyme: Glycerol-3-phosphate dehydrogenase [NAD(+)], cytoplasmic (GPD1)
2. Eicosadienoyl-CoA + Glycerol 3-phosphate => Coenzyme A + LysoPA(20:2(11Z,14Z)/0:0); enzyme: Glycerol-3-phosphate acyltransferase (GPAM)
3. LysoPA(20:2(11Z,14Z)/0:0) + Arachidonyl-CoA => Coenzyme A + PA(20:2(11Z,14Z)/20:4(5Z,8Z,11Z,14Z)); enzyme: 1-Acyl-sn-glycerol-3-phosphate acyltransferase epsilon

## Proteins
Glycerol-3-phosphate dehydrogenase [NAD(+)], cytoplasmic (GPD1, P21695); 1-Acyl-sn-glycerol-3-phosphate acyltransferase epsilon (AGPAT5, Q9NUQ2); Phosphatidate cytidylyltransferase 2 (CDS2, O95674); CDP-diacylglycerol--glycerol-3-phosphate 3-phosphatidyltransferase, mitochondrial (PGS1, Q32NB8); Phosphatidylglycerophosphatase and protein-tyrosine phosphatase 1 (PTPMT1, Q8WUK0); Cardiolipin synthase (CRLS1, Q9UJA2); Glycerol-3-phosphate acyltransferase

## Genes in the diagram
GPAM

## Metabolites
Arachidonyl-CoA; Coenzyme A; Cytidine monophosphate; Cytidine triphosphate; Dihydroxyacetone phosphate; Eicosadienoyl-CoA; Glycerol 3-phosphate; Hydrogen Ion; LysoPA(20:2(11Z,14Z)/0:0); NAD; NADH; PA(20:2(11Z,14Z)/20:4(5Z,8Z,11Z,14Z)); PG(16:0/16:0); Phosphate; Pyrophosphate; Water

## References
PMID 16678169, PMID 21173190, PMID 22409430, PMID 16460752